Peptidoglycan Metabolism in Bacteroides sp.
Subsystem of Bacteroides sp. 1_1_6 (cgj-tang/MAMBO_MCMC_run), a genome-scale metabolic model of Bacteroides sp.. It holds 4 reactions and 3 genes.
The model file names no subsystems; reactions are grouped by the subsystem or pathway that their identifiers have in BiGG, VMH, KEGG or MetaCyc, so a group may be only a fragment of its pathway.

1. glutamine synthetase (uaaAgld) (GLNSP1), EC 6.3.1.2
   ATP + Ammonium + Undecaprenyl-diphospho-N-acetylmuramoyl-(N-acetylglucosamine)-L-alanyl-D-glutamyl-L-lysyl-D-alanyl-D-alanine → ADP + H+ + phosphate + Undecaprenyl-diphospho-N-acetylmuramoyl-(N-acetylglucosamine)-L-alanyl-D-glutaminyl-L-lysyl-D-alanyl-D-alanine  (cytosol)
   Genes: 0000000.0.peg.681 [g350]

2. phospho-N-acetylmuramoyl-pentapeptide-transferase (gamma-glutamate) (PAPPT2), EC 2.7.8.13
   UDP-N-acetylmuramoyl-L-alanyl-gamma-D-glutamyl-L-lysyl-D-alanyl-D-alanine + Undecaprenyl phosphate → Undecaprenyl-diphospho-N-acetylmuramoyl-L-alanyl-gamma-D-glutamyl-L-lysyl-D-alanyl-D-alanine + UMP  (cytosol)
   Genes: 0000000.0.peg.1177 [g563]

3. UDP-N-acetylglucosamine-N-acetylmuramyl-(pentapeptide)pyrophosphoryl-undecaprenol N-acetylglucosamine transferase (UAGPT2), EC 2.4.1.227
   Undecaprenyl-diphospho-N-acetylmuramoyl-L-alanyl-gamma-D-glutamyl-L-lysyl-D-alanyl-D-alanine + UDP-N-acetyl-alpha-D-glucosamine(2-) → H+ + Undecaprenyl-diphospho-N-acetylmuramoyl-(N-acetylglucosamine)-L-alanyl-gamma-D-glutamyl-L-lysyl-D-alanyl-D-alanine + UDP  (cytosol)
   Genes: 0000000.0.peg.1181 [g737]

4. glutamine synthetase (uaaGgla) (GLNSP2), EC 6.3.1.2
   ATP + Ammonium + Undecaprenyl-diphospho-N-acetylmuramoyl-(N-acetylglucosamine)-L-alanyl-gamma-D-glutamyl-L-lysyl-D-alanyl-D-alanine → ADP + H+ + phosphate + Undecaprenyl-diphospho-N-acetylmuramoyl-(N-acetylglucosamine)-L-alanyl-D-isoglutaminyl-L-lysyl-D-alanyl-D-alanine  (cytosol)
   Genes: 0000000.0.peg.681 [g350]

Genes: 0000000.0.peg.681, 0000000.0.peg.1177, 0000000.0.peg.1181